Pathway: Arginine biosynthesis - Campylobacter fetus subsp. fetus 82-40
KEGG pathway cff00220
Organism: Campylobacter fetus subsp. fetus 82-40 (Prokaryotes > Bacteria > Campylobacterota > Campylobacter)
Derived from the reference map by orthology, which does not show that the pathway is active here.
Class: Metabolism > Amino acid metabolism

[Ornithine biosynthesis, glutamate => ornithine (module M00028, complete in this genome)]
1. L-Glutamate => N-Acetyl-L-glutamate. Acetyl-CoA + L-Glutamate <=> CoA + N-Acetyl-L-glutamate (R00259, EC 2.3.1.1). Catalysed by amino-acid N-acetyltransferase: CFF8240_1184; glutamate N-acetyltransferase / amino-acid N-acetyltransferase: argJ (CFF8240_0973).
2. N-Acetyl-L-glutamate => N-Acetyl-L-glutamate 5-phosphate. ATP + N-Acetyl-L-glutamate <=> ADP + N-Acetyl-L-glutamate 5-phosphate (R02649, EC 2.7.2.8). Catalysed by acetylglutamate kinase: argB (CFF8240_1081).
3. N-Acetyl-L-glutamate 5-phosphate => N-Acetyl-L-glutamate 5-semialdehyde. N-Acetyl-L-glutamate 5-semialdehyde + Orthophosphate + NADP+ <=> N-Acetyl-L-glutamate 5-phosphate + NADPH + H+ (R03443, EC 1.2.1.38). Catalysed by N-acetyl-gamma-glutamyl-phosphate reductase: argC (CFF8240_0328).
4. N-Acetyl-L-glutamate 5-semialdehyde => N-Acetylornithine. N-Acetylornithine + 2-Oxoglutarate <=> N-Acetyl-L-glutamate 5-semialdehyde + L-Glutamate (R02283, EC 2.6.1.11). Catalysed by acetylornithine/N-succinyldiaminopimelate aminotransferase: CFF8240_0925.
5. N-Acetylornithine <=> L-Ornithine. N-Acetylornithine + L-Glutamate <=> L-Ornithine + N-Acetyl-L-glutamate (R02282, EC 2.3.1.35). Catalysed by glutamate N-acetyltransferase / amino-acid N-acetyltransferase: argJ.

[Arginine biosynthesis, ornithine => arginine (module M00844, complete in this genome)]
1. Carbamoyl phosphate + L-Ornithine => L-Citrulline. Carbamoyl phosphate + L-Ornithine <=> Orthophosphate + L-Citrulline (R01398, EC 2.1.3.3). Catalysed by ornithine carbamoyltransferase: argF (CFF8240_1573).
2. L-Citrulline + L-Aspartate => N-(L-Arginino)succinate. ATP + L-Citrulline + L-Aspartate <=> AMP + Diphosphate + N-(L-Arginino)succinate (R01954, EC 6.3.4.5). Catalysed by argininosuccinate synthase: argG (CFF8240_0842).
3. N-(L-Arginino)succinate => L-Arginine + Fumarate. N-(L-Arginino)succinate <=> Fumarate + L-Arginine (R01086, EC 4.3.2.1). Catalysed by argininosuccinate lyase: argH (CFF8240_1295).

[Ornithine-ammonia cycle (module M00978, partly present)]
1. Ammonia => L-Glutamine. ATP + L-Glutamate + Ammonia <=> ADP + Orthophosphate + L-Glutamine (R00253, EC 6.3.1.2). Catalysed by glutamine synthetase: glnA (CFF8240_1054).
2. L-Glutamine => Carbamoyl phosphate. 2 ATP + L-Glutamine + HCO3- + H2O <=> 2 ADP + Orthophosphate + L-Glutamate + Carbamoyl phosphate (R00575, EC 6.3.5.5). Catalysed by carbamoyl-phosphate synthase large subunit: carB (CFF8240_0319), CFF8240_0647; carbamoyl-phosphate synthase small subunit: carA (CFF8240_0374).
3. Carbamoyl phosphate => L-Citrulline. Reaction R01398 (argF), as in step 1 of module M00844.
4. L-Citrulline => N-(L-Arginino)succinate. Reaction R01954 (argG), as in step 2 of module M00844.
5. N-(L-Arginino)succinate => L-Arginine. Reaction R01086 (argH), as in step 3 of module M00844.
6. L-Arginine => CO2 + Ammonia. Reaction R13308. No gene is listed for this step.

[Further reactions]
  L-Glutamate <=> Ammonia. L-Glutamate + NAD+ + H2O <=> 2-Oxoglutarate + Ammonia + NADH + H+ (R00243, EC 1.4.1.3). Catalysed by glutamate dehydrogenase (NAD(P)+): CFF8240_1557.
  L-Glutamate <=> Ammonia. L-Glutamate + NADP+ + H2O <=> 2-Oxoglutarate + Ammonia + NADPH + H+ (R00248, EC 1.4.1.3). Catalysed by glutamate dehydrogenase (NAD(P)+): CFF8240_1557.
  L-Glutamine => Ammonia. L-Glutamine + H2O <=> L-Glutamate + Ammonia (R00256, EC 3.5.1.2, 6.3.5.5). Catalysed by carbamoyl-phosphate synthase large subunit: carB, CFF8240_0647; carbamoyl-phosphate synthase small subunit: carA; phosphoribosylformylglycinamidine synthase subunit PurQ / glutaminase: purQ (CFF8240_0947).
  2-Oxoglutarate => L-Glutamate. L-Aspartate + 2-Oxoglutarate <=> Oxaloacetate + L-Glutamate (R00355, EC 2.6.1.1). Catalysed by aspartate aminotransferase: CFF8240_0897.

[Modules complete in this genome]
  Ornithine biosynthesis, glutamate => ornithine (M00028)
  Arginine biosynthesis, ornithine => arginine (M00844)
